# Phospholipid Biosynthesis CL(14:0/16:1(9Z)/18:1(9Z)/14:0) (SMP0592901, PW630162)

Organism: Escherichia coli (strain UTI89 / UPEC)
Category: Metabolite Pathway / Metabolic
Propagated by homology from PW001042

## Summary
Phospholipids are membrane components in E. coli. The major phospholipids of E. coli are phosphatidylethanolamine, phosphatidylglycerol, and cardiolipin. All phospholipids contain sn-glycerol-3-phosphate esterified with fatty acids at the sn-1 and sn-2 positions. The reaction starts from a glycerone phosphate (dihydroxyacetone phosphate) produced in glycolysis. The glycerone phosphate is transformed into an sn-glycerol 3-phosphate (glycerol 3 phosphate) by NADPH-driven glycerol-3-phosphate dehydrogenase. sn-Glycerol 3-phosphate is transformed to a 1-acyl-sn-glycerol 3-phosphate (lysophosphatidic acid). This can be achieved by an sn-glycerol-3-phosphate acyltransferase that interacts either with a long-chain acyl-CoA or with an acyl-[acp]. The 1-acyl-sn-glycerol 3-phosphate is transformed into a 1,2-diacyl-sn-glycerol 3-phosphate (phosphatidic acid) through a 1-acylglycerol-3-phosphate O-acyltransferase. This compound is then converted into a CPD-diacylglycerol through a CTP phosphatidate cytididyltransferase. CPD-diacylglycerol can be transformed either into an L-1-phosphatidylserine or an L-1-phosphatidylglycerol-phosphate through a phosphatidylserine synthase or a phosphatidylglycerophosphate synthase, respectively. The L-1-phosphatidylserine transforms into L-1-phosphatidylethanolamine through a phosphatidylserine decarboxylase. On the other hand, L-1-phosphatidylglycerol-phosphate gets transformed into an L-1-phosphatidyl-glycerol through a phosphatidylglycerophosphatase. These 2 products combine to produce a cardiolipin and an ethanolamine. The L-1 phosphatidyl-glycerol can also interact with cardiolipin synthase resulting in a glycerol and a cardiolipin.

## References
PMID 8041620, PMID 9278503, PMID 16738553, PMID 10074094, PMID 6251087, PMID 6997313, PMID 1557036, PMID 2995358, PMID 2002065, PMID 9205837, PMID 3042771, PMID 7610040, PMID 3003065, PMID 8195097, PMID 9097040, PMID 2846511, PMID 8940025